Omega-3 fatty acid metabolism in Homo sapiens
Subsystem of blankName (saracardoso/Metabolic_Models), a genome-scale metabolic model of Homo sapiens. It holds 75 reactions and 53 genes.

- H+ + linolenoyl-CoA + NADPH + O2 => (6Z,9Z,12Z,15Z)-octadecatetraenoyl-CoA + 2 H2O + NADP+ in the cytosol. MAR02472 (EC 1.14.19.-), encoded by FADS2 or FADS1 or FADS3. Closed in the default model.
- (6Z,9Z,12Z,15Z)-octadecatetraenoyl-CoA + H+ + malonyl-CoA => 3-keto-eicosa-8,11,14,17-all-cis-tetraenoyl-CoA + CO2 + CoA in the cytosol. MAR02475 (EC 2.3.1.199), encoded by ELOVL5 or ELOVL1 or ELOVL4 or ELOVL3 or ELOVL7 or ELOVL6 or ELOVL2. PMID 10970790, 10970790.
- 3-keto-eicosa-8,11,14,17-all-cis-tetraenoyl-CoA + H+ + NADPH => 3(S)-hydroxy-all-cis-8,11,14,17-eicosatetraenoyl-CoA + NADP+ in the cytosol. MAR02478 (EC 1.1.1.330), encoded by HSD17B12. PMID 10970790, 10970790.
- 3(S)-hydroxy-all-cis-8,11,14,17-eicosatetraenoyl-CoA => eicosa-(2E,8Z,11Z,14Z,17Z)-pentaenoyl-CoA + H2O in the cytosol. MAR02480 (EC 4.2.1.134), encoded by HACD3 or HIGD2A or HACD1 or HACD4 or HACD2. PMID 10970790, 10970790.
- eicosa-(2E,8Z,11Z,14Z,17Z)-pentaenoyl-CoA + H+ + NADPH => (8Z,11Z,14Z,17Z)-eicosatetraenoyl-CoA + NADP+ in the cytosol. MAR02482 (EC 1.3.1.93), encoded by TECR or TECRL. PMID 10970790, 10970790.
- (8Z,11Z,14Z,17Z)-eicosatetraenoyl-CoA + H+ + NADPH + O2 => (5Z,8Z,11Z,14Z,17Z)-eicosapentaenoyl-CoA + 2 H2O + NADP+ in the cytosol. MAR02484 (EC 1.14.19.-), encoded by FADS2 or FADS1 or FADS3. Closed in the default model.
- (5Z,8Z,11Z,14Z,17Z)-eicosapentaenoyl-CoA + H+ + malonyl-CoA => 3-oxo-docosa-7,10,13,16,19-all-cis-pentaenoyl-CoA + CO2 + CoA in the cytosol. MAR02486 (EC 2.3.1.199), encoded by ELOVL5 or ELOVL1 or ELOVL4 or ELOVL3 or ELOVL7 or ELOVL6 or ELOVL2. PMID 10970790, 10970790.
- 3-oxo-docosa-7,10,13,16,19-all-cis-pentaenoyl-CoA + H+ + NADPH => 3(S)-hydroxy-docosa-7,10,13,16,19-all-cis-pentaenoyl-CoA + NADP+ in the cytosol. MAR02489 (EC 1.1.1.330), encoded by HSD17B12. PMID 10970790, 10970790.
- 3(S)-hydroxy-docosa-7,10,13,16,19-all-cis-pentaenoyl-CoA => 2-trans-7,10,13,16,19-all-cis-docosahexaenoyl-CoA + H2O in the cytosol. MAR02491 (EC 4.2.1.134), encoded by HACD3 or HIGD2A or HACD1 or HACD4 or HACD2. PMID 10970790, 10970790.
- 2-trans-7,10,13,16,19-all-cis-docosahexaenoyl-CoA + H+ + NADPH => (7Z,10Z,13Z,16Z,19Z)-docosapentaenoyl-CoA + NADP+ in the cytosol. MAR02493 (EC 1.3.1.93), encoded by TECR or TECRL. PMID 10970790, 10970790.
- (7Z,10Z,13Z,16Z,19Z)-docosapentaenoyl-CoA + H+ + NADPH + O2 => (4Z,7Z,10Z,13Z,16Z,19Z)-docosahexaenoyl-CoA + 2 H2O + NADP+ in the cytosol. MAR02495, no gene assigned. Closed in the default model.
- (7Z,10Z,13Z,16Z,19Z)-docosapentaenoyl-CoA + H+ + malonyl-CoA => 3-oxo-tetracosa-9,12,15,18,21-all-cis-pentaenoyl-CoA + CO2 + CoA in the cytosol. MAR02497 (EC 2.3.1.199), encoded by ELOVL5 or ELOVL1 or ELOVL4 or ELOVL3 or ELOVL7 or ELOVL6 or ELOVL2. PMID 10970790, 10970790.
- 3-oxo-tetracosa-9,12,15,18,21-all-cis-pentaenoyl-CoA + H+ + NADPH => 3(S)-hydroxy-tetracosa-9,12,15,18,21-all-cis-pentaenoyl-CoA + NADP+ in the cytosol. MAR02499 (EC 1.1.1.330), encoded by HSD17B12. PMID 10970790, 10970790.
- 3(S)-hydroxy-tetracosa-9,12,15,18,21-all-cis-pentaenoyl-CoA => 2-trans-9,12,15,18,21-all-cis-tetracosahexaenoyl-CoA + H2O in the cytosol. MAR02501 (EC 4.2.1.134), encoded by HACD3 or HIGD2A or HACD1 or HACD4 or HACD2. PMID 10970790, 10970790.
- 2-trans-9,12,15,18,21-all-cis-tetracosahexaenoyl-CoA + H+ + NADPH => (9Z,12Z,15Z,18Z,21Z)-tetracosapentaenoyl-CoA + NADP+ in the cytosol. MAR02503 (EC 1.3.1.93), encoded by TECR or TECRL. PMID 10970790, 10970790.
- (9Z,12Z,15Z,18Z,21Z)-tetracosapentaenoyl-CoA + H+ + NADH + O2 => (6Z,9Z,12Z,15Z,18Z,21Z)-tetracosahexaenoyl-CoA + 2 H2O + NAD+ in the cytosol. MAR02505 (EC 1.14.19.3), encoded by FADS2 or FADS1 or FADS3.
- (8Z,11Z,14Z,17Z)-eicosatetraenoyl-CoA + H+ + malonyl-CoA => 3-oxo-docosa-10,13,16,19-all-cis-tetraenoyl-CoA + CO2 + CoA in the cytosol. MAR02515 (EC 2.3.1.199), encoded by ELOVL5 or ELOVL1 or ELOVL4 or ELOVL3 or ELOVL7 or ELOVL6 or ELOVL2. PMID 10970790, 10970790.
- 3-oxo-docosa-10,13,16,19-all-cis-tetraenoyl-CoA + H+ + NADPH => 3(S)-hydroxy-docosa-10,13,16,19-all-cis-tetraenoyl-CoA + NADP+ in the cytosol. MAR02516 (EC 1.1.1.330), encoded by HSD17B12. PMID 10970790, 10970790.
- 3(S)-hydroxy-docosa-10,13,16,19-all-cis-tetraenoyl-CoA => H2O + trans,cis,cis,cis,cis-2,10,13,16,19-docosapentaenoyl-CoA in the cytosol. MAR02518 (EC 4.2.1.134), encoded by HACD3 or HIGD2A or HACD1 or HACD4 or HACD2. PMID 10970790, 10970790.
- H+ + NADPH + trans,cis,cis,cis,cis-2,10,13,16,19-docosapentaenoyl-CoA => 10,13,16,19-docosatetraenoyl-CoA + NADP+ in the cytosol. MAR02520 (EC 1.3.1.93), encoded by TECR or TECRL. PMID 10970790, 10970790.
- 10,13,16,19-docosatetraenoyl-CoA + H+ + malonyl-CoA => 3-oxo-tetracosa-12,15,18,21-all-cis-tetraenoyl-CoA + CO2 + CoA in the cytosol. MAR02522 (EC 2.3.1.199), encoded by ELOVL5 or ELOVL1 or ELOVL4 or ELOVL3 or ELOVL7 or ELOVL6 or ELOVL2. PMID 10970790, 10970790.
- 3-oxo-tetracosa-12,15,18,21-all-cis-tetraenoyl-CoA + H+ + NADPH => 3(S)-hydroxy-tetracosa-12,15,18,21-all-cis-tetraenoyl-CoA + NADP+ in the cytosol. MAR02524 (EC 1.1.1.330), encoded by HSD17B12. PMID 10970790, 10970790.
- 3(S)-hydroxy-tetracosa-12,15,18,21-all-cis-tetraenoyl-CoA => H2O + trans,cis,cis,cis,cis-2,12,15,18,21-tetracosapentaenoyl-CoA in the cytosol. MAR02526 (EC 4.2.1.134), encoded by HACD3 or HIGD2A or HACD1 or HACD4 or HACD2. PMID 10970790, 10970790.
- H+ + NADPH + trans,cis,cis,cis,cis-2,12,15,18,21-tetracosapentaenoyl-CoA => 12,15,18,21-tetracosatetraenoyl-CoA + NADP+ in the cytosol. MAR02528 (EC 1.3.1.93), encoded by TECR or TECRL. PMID 10970790, 10970790.
- (6Z,9Z,12Z,15Z,18Z,21Z)-tetracosahexaenoyl-CoA + O2 => delta2-THA-CoA + H2O2 in the peroxisome. MAR02510 (EC 1.3.3.6), encoded by ACOX3 or ACOX1. PMID 11734209, 11734209.
- delta2-THA-CoA + H2O => 3-hydroxy-THA-CoA in the peroxisome. MAR02511 (EC 4.2.1.17), encoded by HADHA and EHHADH and ECI1 and ECI2. PMID 11734209, 11734209.
- 3-hydroxy-THA-CoA + NAD+ => 3-keto-THA-CoA + H+ + NADH in the peroxisome. MAR02512 (EC 1.1.1.35, 1.1.1.211), encoded by ACAA1 and EHHADH and HSD17B4. PMID 11734209, 11734209.
- 3-keto-THA-CoA + CoA => (4Z,7Z,10Z,13Z,16Z,19Z)-docosahexaenoyl-CoA + acetyl-CoA in the peroxisome. MAR02513 (EC 2.3.1.16), encoded by ACAA1 and MYO5B. PMID 11734209, 11734209.
- H+ + linolenoyl-CoA + malonyl-CoA => 3-oxoeicosa-cis,cis,cis-11,14,17-trienoyl-CoA + CO2 + CoA in the cytosol. MAR02530 (EC 2.3.1.199), encoded by ELOVL5 or ELOVL1 or ELOVL4 or ELOVL3 or ELOVL7 or ELOVL6 or ELOVL2. PMID 10970790, 10970790.
- 3-oxoeicosa-cis,cis,cis-11,14,17-trienoyl-CoA + H+ + NADPH => (3S)-hydroxy-eicosa-cis,cis,cis-11,14,17-trienoyl-CoA + NADP+ in the cytosol. MAR02533 (EC 1.1.1.330), encoded by HSD17B12. PMID 10970790, 10970790.
- (3S)-hydroxy-eicosa-cis,cis,cis-11,14,17-trienoyl-CoA => H2O + trans,cis,cis,cis-2,11,14,17-eicosatetraenoyl-CoA in the cytosol. MAR02535 (EC 4.2.1.134), encoded by HACD3 or HIGD2A or HACD1 or HACD4 or HACD2. PMID 10970790, 10970790.
- H+ + NADPH + trans,cis,cis,cis-2,11,14,17-eicosatetraenoyl-CoA => (11Z,14Z,17Z)-eicosatrienoyl-CoA + NADP+ in the cytosol. MAR02537 (EC 1.3.1.93), encoded by TECR or TECRL. PMID 10970790, 10970790.
- (11Z,14Z,17Z)-eicosatrienoyl-CoA + H+ + malonyl-CoA => 3-oxo-docosa-13,16,19-all-cis-trienoyl-CoA + CO2 + CoA in the cytosol. MAR02540 (EC 2.3.1.199), encoded by ELOVL5 or ELOVL1 or ELOVL4 or ELOVL3 or ELOVL7 or ELOVL6 or ELOVL2. PMID 10970790, 10970790.
- 3-oxo-docosa-13,16,19-all-cis-trienoyl-CoA + H+ + NADPH => 3(S)-hydroxy-docosa-13,16,19-all-cis-trienoyl-CoA + NADP+ in the cytosol. MAR02541 (EC 1.1.1.330), encoded by HSD17B12. PMID 10970790, 10970790.
- 3(S)-hydroxy-docosa-13,16,19-all-cis-trienoyl-CoA => H2O + trans,cis,cis,cis-2,13,16,19-docosatetraenoyl-CoA in the cytosol. MAR02542 (EC 4.2.1.134), encoded by HACD3 or HIGD2A or HACD1 or HACD4 or HACD2. PMID 10970790, 10970790.
- H+ + NADPH + trans,cis,cis,cis-2,13,16,19-docosatetraenoyl-CoA => 13,16,19-docosatrienoyl-CoA + NADP+ in the cytosol. MAR02543 (EC 1.3.1.93), encoded by TECR or TECRL. PMID 10970790, 10970790.
- EPA + O2 => 5(S)-HpEPE in the cytosol. MAR02544 (EC 1.13.11.34), encoded by ALOX5. PMID 10617998.
- 5(S)-HEPE + H2O <=> 5(S)-HpEPE + 2 H+ in the cytosol. MAR02545, no gene assigned. PMID 6330066.
- 5(S)-HpEPE <=> H2O + leukotriene A5 in the cytosol. MAR02549, no gene assigned. PMID 8847485.
- H2O + leukotriene A5 => 5,12-dihydroxy-(6E)-LTB5 in the cytosol. MAR02550, no gene assigned. PMID 8847485.
- H2O + leukotriene A5 <=> leukotriene B5 in the cytosol. MAR02551 (EC 3.3.2.6), encoded by LTA4H. PMID 6330066, 6096400.
- H+ + leukotriene B5 + NADPH + O2 => 20-hydroxy-LTB5 + H2O + NADP+ in the cytosol. MAR02553 (EC 1.14.13.30), encoded by CYP4F11 or CYP4F22 or CYP4F2 or CYP4F8 or CYP4F3. PMID 8847485.
- GSH + leukotriene A5 <=> leukotriene C5 in the cytosol. MAR02552 (EC 4.4.1.20), encoded by LTC4S. PMID 6096400, 6330066.
- H2O + leukotriene C5 <=> glutamate + leukotriene D5 in the cytosol. MAR02556 (EC 2.3.2.2), encoded by GGT5 or GGT1 or GGTLC2 or GGT7 or GGT2P or GGT6 or GGTLC3. PMID 6096400, 6330066.
- 5(S)-HEPE + NADP+ <=> 5-oxo-EPE + H+ + NADPH in the cytosol. MAR02546 (EC 1.1.1.184), encoded by DHRS4 or CBR1 or CBR3. PMID 8847485.
- 5(S)-HEPE + NADP+ <=> 5-oxo-EPE + H+ + NADPH in the peroxisome. MAR02548 (EC 1.1.1.184), encoded by DHRS4 or CBR1 or CBR3. PMID 8847485.
- H+ + leukotriene B5 + NADPH + O2 => 20-hydroxy-LTB5 + H2O + NADP+ in the endoplasmic reticulum. MAR02555 (EC 1.14.13.30), encoded by CYP4F11 or CYP4F22 or CYP4F2 or CYP4F8 or CYP4F3. PMID 8847485.
- EPA + O2 => 15(R)-HpEPE in the cytosol. MAR02557 (EC 1.14.99.1), encoded by PTGS2 or PTGS1. PMID 11034610.
- 15(R)-HpEPE => 15(S)-HpEPE in the cytosol. MAR02558, no gene assigned. Closed in the default model.
- 15(R)-HEPE + H2O <=> 15(R)-HpEPE + 2 H+ in the cytosol. MAR02560, no gene assigned.
- 15(S)-HEPE + H2O => 15(S)-HpEPE + 2 H+ in the cytosol. MAR02559, no gene assigned. PMID 11034610. Closed in the default model.
- 15(R)-HEPE + O2 => 5(S),6(S)-epoxy-15(R)-HEPE + H2O in the cytosol. MAR02561 (EC 1.13.11.34), encoded by ALOX5.
- 5(S),6(S)-epoxy-15(R)-HEPE + H2O => 15-epi-lipoxin B5 in the cytosol. MAR02562 (EC 3.3.2.9, 3.3.2.10), encoded by EPHX2 or EPHX1. PMID 11034610.
- 5(S),6(S)-epoxy-15(R)-HEPE + H2O => 15-epi-lipoxin A5 in the cytosol. MAR02563 (EC 3.3.2.9, 3.3.2.10), encoded by EPHX2 or EPHX1. PMID 11034610.
- EPA + O2 => 5(S)-HpEPE in the nucleus. MAR02565 (EC 1.13.11.34), encoded by ALOX5. PMID 10617998.
- EPA + O2 => 15(R)-HpEPE in the nucleus. MAR02566 (EC 1.14.99.1), encoded by PTGS2 or PTGS1. PMID 11034610.
- 15(R)-HEPE + H2O <=> 15(R)-HpEPE + 2 H+ in the nucleus. MAR02567, no gene assigned.
- 15(R)-HEPE + O2 => 5(S),6(S)-epoxy-15(R)-HEPE + H2O in the nucleus. MAR02568 (EC 1.13.11.34), encoded by ALOX5. PMID 11034610.
- EPA + O2 => 15(R)-HpEPE in the endoplasmic reticulum. MAR02570 (EC 1.14.99.1), encoded by PTGS2 or PTGS1. PMID 11034610.
- 15(R)-HEPE + H2O <=> 15(R)-HpEPE + 2 H+ in the endoplasmic reticulum. MAR02571, no gene assigned.
- 15(R)-HEPE + O2 => 5(S),6(S)-epoxy-15(R)-HEPE + H2O in the endoplasmic reticulum. MAR02572 (EC 1.13.11.34), encoded by ALOX5. PMID 11034610.
- 5(S),6(S)-epoxy-15(R)-HEPE + H2O => 15-epi-lipoxin A5 in the endoplasmic reticulum. MAR02573 (EC 3.3.2.9, 3.3.2.10), encoded by EPHX2 or EPHX1. PMID 11034610.
- 5(S),6(S)-epoxy-15(R)-HEPE + H2O => 15-epi-lipoxin B5 in the endoplasmic reticulum. MAR02574 (EC 3.3.2.9, 3.3.2.10), encoded by EPHX2 or EPHX1. PMID 11034610.
- EPA + O2 => 15(R)-HpEPE in the peroxisome. MAR02576 (EC 1.14.99.1), encoded by PTGS2 or PTGS1. PMID 11034610.
- 15(R)-HEPE + H2O <=> 15(R)-HpEPE + 2 H+ in the peroxisome. MAR02577, no gene assigned.
- 15(R)-HEPE + O2 => 5(S),6(S)-epoxy-15(R)-HEPE + H2O in the peroxisome. MAR02578 (EC 1.13.11.34), encoded by ALOX5.
- 5(S),6(S)-epoxy-15(R)-HEPE + H2O => 15-epi-lipoxin A5 in the peroxisome. MAR02579 (EC 3.3.2.9, 3.3.2.10), encoded by EPHX2 or EPHX1. PMID 11034610.
- 5(S),6(S)-epoxy-15(R)-HEPE + H2O => 15-epi-lipoxin B5 in the peroxisome. MAR02580 (EC 3.3.2.9, 3.3.2.10), encoded by EPHX2 or EPHX1. PMID 11034610.
- EPA + H+ + NADPH + 2 O2 => H2O + NADP+ + PGH3 in the cytosol. MAR02581 (EC 1.14.99.1), encoded by PTGS2 or PTGS1 or TBCB. Closed in the default model.
- PGH3 => prostaglandin E3 in the cytosol. MAR02583 (EC 5.3.99.3), encoded by PTGES3 or PTGES2 or PTGES. PMID 12234478. Closed in the default model.
- EPA + H+ + NADPH + 2 O2 => H2O + NADP+ + PGH3 in the nucleus. MAR02582 (EC 1.14.99.1), encoded by PTGS2 or PTGS1 or TBCB. Closed in the default model.
- PGH3 => prostaglandin E3 in the nucleus. MAR02584 (EC 5.3.99.3), encoded by PTGES3 or PTGES2 or PTGES. PMID 12234478. Closed in the default model.
- (18R)-HEPE + O2 => 5,6-epoxy,(18R)-HEPE + H2O in the cytosol. MAR02586 (EC 1.13.11.34), encoded by ALOX5.
- 5,12,18R-TriHEPE <=> 5,6-epoxy,(18R)-HEPE + H2O in the cytosol. MAR02587, no gene assigned. PMID 11034610.
- (18R)-hydroxy-(5Z,8Z,11Z,14Z,16E)-eicosapentaenoic acid + O2 <=> 5,6-epoxy,(18R)-HEPE + H2O in the cytosol. MAR02588 (EC 1.13.11.34), encoded by ALOX5. PMID 11034610.